Threonine and Lysine Metabolism in an organism or community that the file does not name
Subsystem of SRR9219963.asm1 (Gibbons-Lab/2021_microbiome_course_data), a genome-scale metabolic model of an organism or community that the file does not name. It holds 15 reactions and 19 genes.
The model file names no subsystems; reactions are grouped by the subsystem or pathway that their identifiers have in BiGG, VMH, KEGG or MetaCyc, so a group may be only a fragment of its pathway.

- Aminoacetone + H+ + NADH <=> 1-Aminopropan-2-ol + NAD+ in the cytosol. Aminopropanol dehydrogenase reversible (EC 1.1.1.75, 2.3.1.37), encoded by k141_101_13. Rhea 16517, 16518; KEGG R03759; MetaNetX MNXR95894.
- L-Aspartate + ATP <=> 4-Phospho-L-aspartate + ADP in the cytosol. Aspartate kinase (EC 2.7.2.4), encoded by k141_117_5 or k141_194_13 or k141_84_30. Rhea 23776, 23777; KEGG R00480; MetaNetX MNXR96085.
- L-Aspartate 4-semialdehyde + NADP+ + Phosphate <=> 4-Phospho-L-aspartate + H+ + NADPH in the cytosol. Aspartate-semialdehyde dehydrogenase (EC 1.2.1.11), encoded by k141_194_12. Rhea 24284, 24285; KEGG R02291; MetaNetX MNXR96039.
- L-Allo-threonine + NADP+ <=> L-2-Amino-3-oxobutanoate + H+ + NADPH in the cytosol. L-allo-threonine dehydrogenase (EC 1.1.1.381), encoded by k141_186_8 or k141_218_66. Rhea 30055, 30056; KEGG R10851; MetaNetX MNXR96121.
- L-Homoserine + NADP+ <=> L-Aspartate 4-semialdehyde + H+ + NADPH in the cytosol. Homoserine dehydrogenase (NADPH) (EC 1.1.1.3), encoded by k141_194_13 or k141_84_30. Rhea 15761, 15762; KEGG R01775; MetaNetX MNXR100734.
- L-Aspartate 4-semialdehyde + Pyruvate => 2,3-Dihydrodipicolinate + 2 H2O + H+ in the cytosol. Dihydrodipicolinate synthase, encoded by k141_194_9. Rhea 14845, 14846; MetaNetX MNXR125801.
- 2,3-Dihydrodipicolinate + H+ + NADPH => NADP+ + 2,3,4,5-Tetrahydrodipicolinate in the cytosol. Dihydrodipicolinate reductase (NADPH) (EC 1.3.1.26), encoded by k141_194_10. MetaNetX MNXR134418.
- H2O + Succinyl-CoA + 2,3,4,5-Tetrahydrodipicolinate => CoA + N-Succinyl-2-L-amino-6-oxoheptanedioate in the cytosol. Tetrahydrodipicolinate succinylase (EC 2.3.1.117), encoded by k141_194_11. Rhea 17325, 17326; KEGG R04365; MetaNetX MNXR104806.
- 2-Oxoglutarate + N-Succinyl-LL-2,6-diaminoheptanedioate <=> L-Glutamate + N-Succinyl-2-L-amino-6-oxoheptanedioate in the cytosol. Succinyldiaminopimelate transaminase (EC 2.6.1.17), encoded by k141_11_29 or k141_194_15. Rhea 11960, 11961; KEGG R04475; MetaNetX MNXR104301.
- ATP + L-Homoserine => ADP + H+ + O-Phospho-L-homoserine in the cytosol. Homoserine kinase (EC 2.7.1.39), encoded by k141_55_15. Rhea 13985, 13986; KEGG R01771; MetaNetX MNXR100737.
- H2O + N-Succinyl-LL-2,6-diaminoheptanedioate => LL-2,6-Diaminoheptanedioate + Succinate in the cytosol. Succinyl-diaminopimelate desuccinylase (EC 3.5.1.18), encoded by k141_105_84 or k141_130_8 or k141_195_30. Rhea 22608, 22609; KEGG R02734; MetaNetX MNXR104300.
- LL-2,6-Diaminoheptanedioate <=> Meso-2,6-Diaminoheptanedioate in the cytosol. Diaminopimelate epimerase (EC 5.1.1.7), encoded by k141_194_8. Rhea 15393, 15394; KEGG R02735; MetaNetX MNXR97143.
- Meso-2,6-Diaminoheptanedioate + H+ => CO2 + L-Lysine in the cytosol. Diaminopimelate decarboxylase (EC 4.1.1.20), encoded by k141_194_7. Rhea 15101, 15102; KEGG R00451; MetaNetX MNXR97141.
- L-Threonine => Acetaldehyde + Glycine in the cytosol. Threonine aldolase (EC 4.1.2.48, 4.1.2.5), encoded by k141_104_57. Rhea 19625, 19626; KEGG R00751; MetaNetX MNXR104833.
- L-Allo-threonine => Acetaldehyde + Glycine in the cytosol. L-allo-Threonine Aldolase, encoded by k141_104_57.